One subsystem of Pan_Lac_Representatives-Multi (Chrats-Melkonian/mi_cheese), a genome-scale metabolic model of an organism or community that the file does not name: 106 reactions and 102 genes.

- Glycerol [C_e] -> Glycerol [C_c]. Glycerol transport via channel, encoded by OG19_CHCC11562_02387 or unknown gene or OG6558_CHCC12076_00417. Rhea 29675, 29676; MetaNetX MNXR100343.
- Phosphoenolpyruvate [cytosol] + D-Glucose [C_e] -> D-Glucose 6-phosphate [C_c] + Pyruvate [cytosol]. D-glucose transport via PEP:Pyr PTS, encoded by OG1006_CHCC12088_01370 and OG428_CHCC4433_00432 and (OG262_CHCC12001_01058 or OG240_CHCC3053_02279 or OG277_CHCC11877_00497). MetaNetX MNXR100237.
- H+ [C_e] + L-Proline [C_e] -> L-Proline [cytosol] + H+ [C_c]. L proline reversible transport via proton symport, encoded by unknown gene or OG5267_CHCC3053_05715. Rhea 28963, 28964; MetaNetX MNXR103211.
- H2O [C_c] + Proline betaine [C_e] + ATP [C_c] -> ADP [C_c] + Phosphate [cytosol] + Proline betaine [C_c] + H+ [C_c]. Proline betaine transport in via ABC system (EC 3.6.3.32), encoded by unknown genes and OG6375_CHCC3053_02527 and OG5723_CHCC3053_02528). MetaNetX MNXR103193.
- Ala His [C_e] + H2O [C_c] + ATP [C_c] -> Ala His [C_c] + Phosphate [cytosol] + ADP [C_c] + H+ [C_c]. Dipeptide transport via ABC system  ala his, encoded by OG225_CHCC3053_04210 and OG5045_CHCC3053_04207 and OG622_CHCC3053_04208 and OG228_CHCC11562_02162. MetaNetX MNXR97476.
- Phosphoenolpyruvate [cytosol] + N Acetyl D galactosamine [C_e] -> Pyruvate [cytosol] + N Acetyl D galactosamine 6 phosphate C8H16NO9P [C_c]. N acetylgalactosamine PTS, encoded by OG1006_CHCC12088_01370 and OG428_CHCC4433_00432.
- H2O [C_c] + ATP [C_c] + Glycine betaine [C_e] -> ADP [C_c] + Phosphate [cytosol] + Glycine betaine [C_c] + H+ [C_c]. Glycine betaine transport via ABC system, encoded by (unknown gene and OG5335_CHCC3053_02530 and OG6442_CHCC3053_02529) or (unknown gene and OG246_CHCC3053_02290).
- Phosphoenolpyruvate [cytosol] + Sucrose [C_e] -> Pyruvate [cytosol] + Sucrose 6-phosphate [C_c]. Sucrose transport via PEP:Pyr PTS, encoded by (OG1006_CHCC12088_01370 and OG428_CHCC4433_00432) or (OG2662_CHCC4421_00501 and OG1006_CHCC12088_01370 and OG428_CHCC4433_00432). MetaNetX MNXR104643.
- potassium [C_e] + H+ [C_e] <-> H+ [C_c] + potassium [cytosol]. potassium reversible transport  via proton symport, encoded by OG2377_CHCC11877_02487.
- Arsenite AsH3O3 [C_c] -> Arsenite AsH3O3 [C_e]. Arsenite transporter via uniport, encoded by unknown gene or OG3983_llmg_1250. MetaNetX MNXR95965.
- H2O [C_c] + Hexanesulfonate [C_e] + ATP [C_c] -> ADP [C_c] + Phosphate [cytosol] + Hexanesulfonate [C_c] + H+ [C_c]. Hexanesulfonate transport via ABC system, encoded by unknown gene and OG6067_CHCC3053_04144. MetaNetX MNXR100620.
- H2O [C_c] + L-Arabinose [C_e] + ATP [C_c] -> ADP [C_c] + Phosphate [cytosol] + H+ [C_c] + L-Arabinose [cytosol]. L-arabinose transport via ABC system (EC 3.6.3.17), encoded by unknown gene and OG4067_llmg_0490. MetaNetX MNXR95935.
- H2O [C_c] + L-Alanine [C_e] + ATP [C_c] -> ADP [C_c] + Phosphate [cytosol] + L-Alanine [C_c] + H+ [C_c]. L-alanine transport via ABC system, encoded by unknown gene and OG5174_CHCC3053_01404.
- Sodium [C_c] + H+ [C_e] <-> H+ [C_c] + Sodium [C_e]. sodium proton antiporter (H:NA is 1:1), encoded by unknown gene or OG5196_CHCC3053_06186.
- H2O [C_c] + Gly pro L [C_e] + ATP [C_c] -> ADP [C_c] + Phosphate [cytosol] + Gly pro L [C_c] + H+ [C_c]. Dipeptide transport via ABC system  gly pro L, encoded by OG225_CHCC3053_04210 and OG5045_CHCC3053_04207 and OG622_CHCC3053_04208 and OG228_CHCC11562_02162. MetaNetX MNXR97472.
- H2O [C_c] + ATP [C_c] + Cys Gly [C_e] -> Phosphate [cytosol] + Cys-Gly [cytosol] + ADP [C_c] + H+ [C_c]. Dipeptide transport via ABC system  cgly, encoded by OG225_CHCC3053_04210 and OG5045_CHCC3053_04207 and OG622_CHCC3053_04208 and OG228_CHCC11562_02162. MetaNetX MNXR96656.
- Met L ala L [C_e] + H2O [C_c] + ATP [C_c] -> Phosphate [cytosol] + Met L ala L [C_c] + ADP [C_c] + H+ [C_c]. Dipeptide transport via ABC system  met ala, encoded by OG225_CHCC3053_04210 and OG5045_CHCC3053_04207 and OG622_CHCC3053_04208 and OG228_CHCC11562_02162. MetaNetX MNXR97470.
- Gly asp L [C_e] + H2O [C_c] + ATP [C_c] -> Phosphate [cytosol] + Gly asp L [C_c] + ADP [C_c] + H+ [C_c]. Dipeptide transport via ABC system  gly asp, encoded by OG225_CHCC3053_04210 and OG5045_CHCC3053_04207 and OG622_CHCC3053_04208 and OG228_CHCC11562_02162. MetaNetX MNXR97471.
- H2O [C_c] + ATP [C_c] + Gly glu L [C_e] -> Phosphate [cytosol] + Gly glu L [C_c] + ADP [C_c] + H+ [C_c]. Dipeptide transport via ABC system  gly glu, encoded by OG225_CHCC3053_04210 and OG5045_CHCC3053_04207 and OG622_CHCC3053_04208 and OG228_CHCC11562_02162. MetaNetX MNXR97468.
- H2O [C_c] + Gly Met [C_e] + ATP [C_c] -> Phosphate [cytosol] + H+ [C_c] + ADP [C_c] + Gly Met [C_c]. Dipeptide transport via ABC system  gly met, encoded by OG225_CHCC3053_04210 and OG5045_CHCC3053_04207 and OG622_CHCC3053_04208 and OG228_CHCC11562_02162. Rhea 37319, 37320; MetaNetX MNXR97469.
- H+ [C_e] + D-Serine [C_e] <-> D-Serine [C_c] + H+ [C_c]. D-serine transport via proton symport, encoded by unknown gene or OG15_CHCC3027_01266. MetaNetX MNXR97798.
- H+ [C_e] + L-Glutamate [C_e] -> L-Glutamate [C_c] + H+ [C_c]. L glutamate transport via proton symport  reversible, encoded by unknown gene or OG5250_CHCC3053_03796. MetaNetX MNXR100300.
- H2O [C_c] + ATP [C_c] + Taurine C2H7NO3S [C_e] -> ADP [C_c] + Phosphate [cytosol] + Taurine C2H7NO3S [C_c] + H+ [C_c]. Taurine transport via ABC system (EC 3.6.3.36), encoded by unknown gene and OG6067_CHCC3053_04144. Rhea 14613, 14614; MetaNetX MNXR104732.
- Puromycin [C_c] + H2O [C_c] + ATP [C_c] -> Phosphate [cytosol] + Puromycin [C_e] + ADP [C_c] + H+ [C_c]. Puromycin efflux  via ABC system, encoded by OG5105_CHCC3053_06051. MetaNetX MNXR103351.
- L Malate [C_e] + H [C_e] <-> L Malate [C_c] + H [C_c]. malate symporter, encoded by unknown gene or OG5703_CHCC3053_02351.
- H2O [C_c] + ATP [C_c] + Crotonobetaine [C_e] -> Phosphate [cytosol] + Crotonobetaine [C_c] + ADP [C_c] + H+ [C_c]. Crotonobetaine transport in via ABC system, encoded by unknown gene and OG6375_CHCC3053_02527 and OG5723_CHCC3053_02528. MetaNetX MNXR96938.
- Phosphoenolpyruvate [cytosol] + D-Mannose [C_e] -> Pyruvate [cytosol] + D-Mannose 6-phosphate [C_c]. D-mannose transport via PEP:Pyr PTS, encoded by OG1006_CHCC12088_01370 and OG428_CHCC4433_00432 and (OG262_CHCC12001_01058 or OG240_CHCC3053_02279 or OG277_CHCC11877_00497). MetaNetX MNXR101401.
- L-Glutamine [C_e] + H2O [C_c] + ATP [C_c] -> Phosphate [cytosol] + L-Glutamine [C_c] + ADP [C_c] + H+ [C_c]. L-glutamine transport via ABC system (EC 3.6.3.21), encoded by OG8_CHCC4421_02383 and OG406_CHCC6052_01574. Rhea 29895, 29896; MetaNetX MNXR100258.
- Methanesulfonate [C_e] + H2O [C_c] + ATP [C_c] -> Methanesulfonate [C_c] + Phosphate [cytosol] + ADP [C_c] + H+ [C_c]. Methanesulfonate transport via ABC system, encoded by unknown gene and OG6067_CHCC3053_04144. MetaNetX MNXR101741.
- Myo-Inositol [C_e] + H+ [C_e] -> myo-Inositol [cytosol] + H+ [C_c]. Inositol transport in via proton symport, encoded by unknown gene or OG5276_CHCC3053_03428. MetaNetX MNXR100841.
- H+ [C_e] + Sulfate [C_e] -> H+ [C_c] + Sulfate [cytosol]. Sulfate transport in via proton symport, encoded by OG1553_CHCC12076_01976. Rhea 28574, 28575; MetaNetX MNXR104466.
- Phosphoenolpyruvate [cytosol] + D-Sorbitol [C_e] -> Pyruvate [cytosol] + D-Sorbitol 6-phosphate [C_c]. D-sorbitol transport via PEP:Pyr PTS, encoded by OG1006_CHCC12088_01370 and OG428_CHCC4433_00432. MetaNetX MNXR104290.
- L-Lactate [C_c] + Sodium [C_c] + L-Malate [C_e] + 2 H+ [C_e] -> L-Lactate [C_e] + L-Malate [C_c] + Sodium [C_e] + 2 H+ [C_c]. Malate HNa lactate antiporter, encoded by OG5172_CHCC3053_03845. MetaNetX MNXR101369.
- magnesium [cytosol] <-> Magnesium [C_e]. Magnesium transport in/out via permease (no H+), encoded by OG5184_CHCC3053_05502 or OG5698_CHCC3053_04182 or unknown gene. Rhea 29827, 29828; MetaNetX MNXR101507.
- Arsenate AsHO4 [C_c] -> Arsenate AsHO4 [C_e]. Arsenate transporter, encoded by OG3983_llmg_1250. MetaNetX MNXR95963.
- potassium [C_e] + H2O [C_c] + ATP [C_c] -> Phosphate [cytosol] + potassium [cytosol] + ADP [C_c] + H+ [C_c]. Potassium ABC transporter (EC 3.6.3.10, 3.6.3.12), encoded by (unknown gene or OG2655_CHCC6086_01383) and unknown gene and (OG2833_CHCC10675_02351 or unknown gene).
- ARSENOBETAINE C5H11AsO2 [C_e] + H2O [C_c] + ATP [C_c] -> Phosphate [cytosol] + ARSENOBETAINE C5H11AsO2 [C_c] + ADP [C_c] + H+ [C_c]. Arsenobetaine transport in via ABC system, encoded by (unknown gene and OG6375_CHCC3053_02527 and OG5723_CHCC3053_02528) or unknown gene. MetaNetX MNXR95961.
- Fe2+ [C_e] + H2O [C_c] + ATP [C_c] -> Phosphate [cytosol] + Fe2+ [cytosol] + ADP [C_c] + H+ [C_c]. Iron (II) transport via ABC system, encoded by OG1386_CHCC12001_00247. MetaNetX MNXR99504.
- 2 Aminoethyl phosphonate [C_e] + H2O [C_c] + ATP [C_c] -> Phosphate [cytosol] + ADP [C_c] + H+ [C_c] + 2 Aminoethyl phosphonate [C_c]. 2 Aminoethyl phosphonate AEP transport via ABC system, encoded by (OG739_CHCC11806_00524 and OG1404_CHCC11547_01832 and OG1140_CHCC7249_01651) or (OG739_CHCC11806_00524 and OG1404_CHCC11547_01832 and OG687_CHCC11563_00771).
- H2O [C_c] + Maltose [C_e] + ATP [C_c] -> Phosphate [cytosol] + ADP [C_c] + H+ [C_c] + Maltose [cytosol]. maltose transport via ABC system (EC 3.6.3.19), encoded by unknown gene and OG546_CHCC6052_00872.
- L-Proline [C_e] + H2O [C_c] + ATP [C_c] -> Phosphate [cytosol] + L-Proline [cytosol] + ADP [C_c] + H+ [C_c]. L-proline transport via ABC system, encoded by OG1084_CHCC3053_00571 and OG1059_CHCC13371_00263. Rhea 29815, 29816; MetaNetX MNXR103210.
- D-Methionine [C_e] + H2O [C_c] + ATP [C_c] -> Phosphate [cytosol] + D-Methionine [cytosol] + ADP [C_c] + H+ [C_c]. D-methionine transport via ABC system, encoded by (OG761_CHCC5614_00556 and OG555_CHCC4421_02810 and unknown gene) or (OG4_CHCC12087_01670 and OG761_CHCC5614_00556 and OG555_CHCC4421_02810) or (OG761_CHCC5614_00556 and OG555_CHCC4421_02810 and unknown gene) or (OG761_CHCC5614_00556 and OG555_CHCC4421_02810 and unknown gene). Rhea 29767, 29768; MetaNetX MNXR101472.
- H2O [C_c] + ATP [C_c] + L-Serine [C_e] -> L-Serine [C_c] + Phosphate [cytosol] + ADP [C_c] + H+ [C_c]. L-serine transport via ABC system, encoded by unknown gene and OG5174_CHCC3053_01404.
- H2O [C_c] + ATP [C_c] + Butanesulfonate [C_e] -> ADP [C_c] + Phosphate [cytosol] + Butanesulfonate [C_c] + H+ [C_c]. Butanesulfonate transport via ABC system, encoded by unknown gene and OG6067_CHCC3053_04144. MetaNetX MNXR96350.
- Ethanesulfonate [C_e] + H2O [C_c] + ATP [C_c] -> Phosphate [cytosol] + Ethanesulfonate [C_c] + ADP [C_c] + H+ [C_c]. Ethanesulfonate transport via ABC system, encoded by unknown gene and OG6067_CHCC3053_04144. MetaNetX MNXR97977.
- Phosphoenolpyruvate [cytosol] + Cellobiose [C_e] -> Pyruvate [cytosol] + 6-Phospho-beta-D-glucosyl-(1,4)-D-glucose [C_c]. Cellobiose transport via PEPPyr PTS, encoded by (OG1359_CHCC12076_00200 and OG362_CHCC5614_00726 and OG1074_CHCC3053_02267 and OG1006_CHCC12088_01370 and OG428_CHCC4433_00432) or (OG1006_CHCC12088_01370 and OG428_CHCC4433_00432). MetaNetX MNXR96586.
- Guanine [C_e] + H [C_e] -> Guanine [C_c] + H [C_c]. guanine transport in via proton symport, encoded by unknown gene or OG5175_CHCC3053_02287.
- Gly asn L [C_e] + H2O [C_c] + ATP [C_c] -> Phosphate [cytosol] + Gly asn L [C_c] + ADP [C_c] + H+ [C_c]. Dipeptide transport via ABC system  gly asn, encoded by OG225_CHCC3053_04210 and OG5045_CHCC3053_04207 and OG622_CHCC3053_04208 and OG228_CHCC11562_02162. MetaNetX MNXR97479.
- H2O [C_c] + Gly Gln [C_e] + ATP [C_c] -> ADP [C_c] + Phosphate [cytosol] + Gly Gln [C_c] + H+ [C_c]. Dipeptide transport via ABC system  gly gln, encoded by OG225_CHCC3053_04210 and OG5045_CHCC3053_04207 and OG622_CHCC3053_04208 and OG228_CHCC11562_02162. Rhea 37311, 37312; MetaNetX MNXR97480.
- L alanylglycine [C_e] + H2O [C_c] + ATP [C_c] -> L alanylglycine [C_c] + Phosphate [cytosol] + ADP [C_c] + H+ [C_c]. Dipeptide transport via ABC system  ala gly, encoded by OG225_CHCC3053_04210 and OG5045_CHCC3053_04207 and OG622_CHCC3053_04208 and OG228_CHCC11562_02162. Rhea 36455, 36456; MetaNetX MNXR97475.
- Ala Gln [C_e] + H2O [C_c] + ATP [C_c] -> Ala Gln [C_c] + Phosphate [cytosol] + ADP [C_c] + H+ [C_c]. Dipeptide transport via ABC system  ala gln, encoded by OG225_CHCC3053_04210 and OG5045_CHCC3053_04207 and OG622_CHCC3053_04208 and OG228_CHCC11562_02162. Rhea 37271, 37272; MetaNetX MNXR97473.
- Ala L glu L [C_e] + H2O [C_c] + ATP [C_c] -> Phosphate [cytosol] + Ala L glu L [C_c] + ADP [C_c] + H+ [C_c]. Dipeptide transport via ABC system  ala glu, encoded by OG225_CHCC3053_04210 and OG5045_CHCC3053_04207 and OG622_CHCC3053_04208 and OG228_CHCC11562_02162. MetaNetX MNXR97474.
- Phosphoenolpyruvate [cytosol] + Trehalose [C_e] -> Pyruvate [cytosol] + alpha,alpha'-Trehalose 6-phosphate [cytosol]. Trehalose transport via PEP:Pyr PTS (EC 2.7.1.69), encoded by OG428_CHCC4433_00432 and OG1006_CHCC12088_01370 and OG1391_NP_266583.2. MetaNetX MNXR104931.
- L-Cysteate [C_e] + H2O [C_c] + ATP [C_c] -> Phosphate [cytosol] + L-Cysteate [C_c] + ADP [C_c] + H+ [C_c]. Cysteate transport via ABC system, encoded by unknown gene and OG6067_CHCC3053_04144. MetaNetX MNXR101033.
- L-Lysine [C_e] + H+ [C_e] <-> H+ [C_c] + L-Lysine [C_c]. L lysine reversible transport via proton symport, encoded by unknown gene or OG12_llmg_2477. Rhea 28911, 28912; MetaNetX MNXR101266.
- L-Glutamate [C_e] + Sodium [C_e] -> L-Glutamate [C_c] + Sodium [C_c]. Na+/glutamate symport, encoded by unknown gene or OG5250_CHCC3053_03796. Rhea 29031, 29032; MetaNetX MNXR100285.
- L-Valine [C_e] + H+ [C_e] <-> H+ [C_c] + L-Valine [C_c]. L valine reversible transport via proton symport, encoded by OG1682_CHCC4421_00875. MetaNetX MNXR105188.
- H+ [C_e] + Uracil [C_e] -> H+ [C_c] + Uracil [C_c]. Uracil transport in via proton symport, encoded by OG194_CHCC10675_01287. Rhea 29239, 29240; MetaNetX MNXR105148.
- N-Acetyl-D-glucosamine [C_e] + Phosphoenolpyruvate [cytosol] -> Pyruvate [cytosol] + N-Acetyl-D-glucosamine 6-phosphate [cytosol]. N-Acetyl-D-glucosamine transport via PEP:Pyr PTS, encoded by (OG1006_CHCC12088_01370 and OG428_CHCC4433_00432) or (OG1006_CHCC12088_01370 and OG428_CHCC4433_00432). MetaNetX MNXR95253.
- H2O [C_c] + ATP [C_c] + L-Carnitine [C_e] -> ADP [C_c] + Phosphate [cytosol] + L-Carnitine [C_c] + H+ [C_c]. L-carnitine transport via ABC system, encoded by (unknown gene and OG5335_CHCC3053_02530 and OG6442_CHCC3053_02529) or (unknown gene and OG246_CHCC3053_02290).
- Phosphate [C_e] + H2O [C_c] + ATP [C_c] -> 2 Phosphate [cytosol] + ADP [C_c] + H+ [C_c]. Phosphate transport via ABC system (EC 3.6.3.27), encoded by OG10_CHCC13371_00275 and unknown gene and OG20_CHCC11877_00483 and OG261_CHCC11877_00485 and OG267_llmg_1898. Rhea 24440, 24441; MetaNetX MNXR102870.
- Phosphate [cytosol] + Glycerol 3-phosphate [C_e] -> Glycerol 3-phosphate [C_c] + Phosphate [C_e]. Glycerol-3-phosphate : phosphate antiporter, encoded by OG467_CHCC11563_00697. Rhea 29015, 29016; MetaNetX MNXR100321.
- Lactose [C_e] + Phosphoenolpyruvate [cytosol] -> Pyruvate [cytosol] + Lactose-6-phosphate [C_c]. Lactose transport via PEP:Pyr PTS, encoded by OG1454_CHCC7249_01285 and OG1547_CHCC12087_01297.
- Xanthine [C_e] + H+ [C_e] -> H+ [C_c] + Xanthine [C_c]. Xanthine transport in via proton symport, encoded by OG187_CHCC3053_03848. Rhea 29663, 29664; MetaNetX MNXR105227.
- Glycine [C_e] + H2O [C_c] + ATP [C_c] -> Glycine [C_c] + Phosphate [cytosol] + ADP [C_c] + H+ [C_c]. glycine transport via ABC system, encoded by unknown gene and OG5174_CHCC3053_01404.
- Glycine [C_e] + H+ [C_e] <-> H+ [C_c] + Glycine [C_c]. Glycine reversible transport via proton symport, encoded by unknown gene or OG15_CHCC3027_01266. Rhea 28899, 28900; MetaNetX MNXR100368.
- H+ [C_e] + Hypoxanthine [C_e] -> H+ [C_c] + Hypoxanthine [C_c]. Hypoxanthine reversible transport via proton symport, encoded by OG461_NP_267887.1. MetaNetX MNXR100748.
- Ammonium [C_e] <-> Ammonium [cytosol]. Ammonia reversible transport, encoded by OG513_CHCC11806_00332. Rhea 28747, 28748; MetaNetX MNXR101950.
- L-Proline [C_e] + H2O [C_c] + ATP [C_c] -> L-Proline [C_c] + ADP [C_c] + H+ [C_c] + Phosphate [cytosol]. L-proline transport via ABC system, encoded by (unknown gene and OG5335_CHCC3053_02530 and OG6442_CHCC3053_02529) or (unknown gene and OG246_CHCC3053_02290).
- nickel [C_e] + H2O [C_c] + ATP [C_c] -> Phosphate [cytosol] + nickel [cytosol] + ADP [C_c] + H+ [C_c]. nickel transport via ABC system (EC 3.6.3.24), encoded by OG5595_CHCC3053_02570 or unknown gene.
- L-Arabinose [C_e] + H+ [C_e] -> H+ [C_c] + L-Arabinose [cytosol]. L-arabinose transport via proton symport, encoded by OG5155_CHCC3053_06180. MetaNetX MNXR95936.
- Spermidine [cytosol] + H+ [C_e] -> Spermidine [C_e] + H+ [C_c]. Spermidine transport in via proton antiport, encoded by OG1285_CHCC7249_00336. Rhea 28735, 28736; MetaNetX MNXR104497.
- H2O [C_c] + Putrescine [C_e] + ATP [C_c] -> ADP [C_c] + Phosphate [cytosol] + H+ [C_c] + Putrescine [C_c]. Putrescine transport via ABC system (EC 3.6.3.31), encoded by OG500_CHCC11877_02217 and OG699_CHCC3027_01157 and OG708_CHCC3370_00516 and OG566_CHCC10675_01720. Rhea 29995, 29996; MetaNetX MNXR103338.
- Sodium [C_c] + H2O [C_c] + ATP [C_c] -> Sodium [C_e] + Phosphate [cytosol] + ADP [C_c] + H+ [C_c]. Sodium transport out via ABC system (EC 3.6.3.15, 3.6.3.7), encoded by unknown gene and OG1704_CHCC12088_01626. Rhea 14633, 14634; MetaNetX MNXR101802.
- Phosphoenolpyruvate [cytosol] + D-Mannitol [C_e] -> Pyruvate [cytosol] + D-Mannitol 1-phosphate [cytosol]. Mannitol transport via PEP:Pyr PTS, encoded by OG1218_CHCC10675_01468 and OG1269_llmg_0022 and OG1006_CHCC12088_01370 and OG428_CHCC4433_00432. MetaNetX MNXR101677.
- H2O [C_c] + Sulfoacetate [C_e] + ATP [C_c] -> ADP [C_c] + Phosphate [cytosol] + H+ [C_c] + Sulfoacetate [C_c]. Sulfoacetate transport via ABC system, encoded by unknown gene and OG6067_CHCC3053_04144. MetaNetX MNXR104645.
- H2O [C_c] + ATP [C_c] + Glycerol 3-phosphate [C_e] -> Glycerol 3-phosphate [C_c] + Phosphate [cytosol] + ADP [C_c] + H+ [C_c]. sn-Glycerol 3-phosphate transport via ABC system (EC 3.6.3.20), encoded by unknown gene and OG546_CHCC6052_00872.
- H2O [C_c] + ATP [C_c] + MOPS [C_e] -> Phosphate [cytosol] + MOPS [C_c] + ADP [C_c] + H+ [C_c]. MOPS transport via ABC system, encoded by unknown gene and OG6067_CHCC3053_04144. MetaNetX MNXR101703.
- H2O [C_c] + Lactose [C_e] + ATP [C_c] -> Phosphate [cytosol] + ADP [C_c] + H+ [C_c] + Lactose [cytosol]. Lactose transport via ABC system (import), encoded by unknown gene and OG4042_CHCC5614_00673 and OG3916_llmg_0488. MetaNetX MNXR101024.
- L-Glutamate [C_e] + H2O [C_c] + ATP [C_c] -> L-Glutamate [C_c] + Phosphate [cytosol] + ADP [C_c] + H+ [C_c]. L-glutamate transport via ABC system (EC 3.6.3.21), encoded by unknown gene and OG768_CHCC3053_03020. Rhea 29035, 29036; MetaNetX MNXR100299.
- H2O [C_c] + Co2+ [C_e] + ATP [C_c] -> ADP [C_c] + Phosphate [cytosol] + Co2+ [cytosol] + H+ [C_c]. Cobalt transport via ABC system, encoded by unknown gene or (OG1306_CHCC11806_01846 and OG1389_CHCC6086_01768) or (OG698_CHCC11553_01010 and OG271_CHCC3053_01243 and OG670_CHCC3053_01242).
- D-Xylose [C_e] + H+ [C_e] -> H+ [C_c] + D-Xylose [C_c]. D-xylose transport in via proton symport, encoded by OG5155_CHCC3053_06180. Rhea 28959, 28960; MetaNetX MNXR105271.
- H2O [C_c] + ATP [C_c] + Choline sulfate [C_e] -> Choline sulfate [C_c] + Phosphate [cytosol] + ADP [C_c] + H+ [C_c]. Choline sulfate transport in via ABC system, encoded by unknown gene and OG6375_CHCC3053_02527 and OG5723_CHCC3053_02528. MetaNetX MNXR96706.
- H2O [C_c] + Ala Leu [C_e] + ATP [C_c] -> ADP [C_c] + Phosphate [cytosol] + Ala Leu [C_c] + H+ [C_c]. Dipeptide transport via ABC system  ala leu, encoded by OG225_CHCC3053_04210 and OG5045_CHCC3053_04207 and OG622_CHCC3053_04208 and OG228_CHCC11562_02162. Rhea 37287, 37288; MetaNetX MNXR97477.
- Ala L Thr L [C_e] + H2O [C_c] + ATP [C_c] -> Phosphate [cytosol] + Ala L Thr L [C_c] + ADP [C_c] + H+ [C_c]. Dipeptide transport via ABC system  ala thr, encoded by OG225_CHCC3053_04210 and OG5045_CHCC3053_04207 and OG622_CHCC3053_04208 and OG228_CHCC11562_02162. MetaNetX MNXR97478.
- Ala L asp L [C_e] + H2O [C_c] + ATP [C_c] -> Ala L asp L [C_c] + Phosphate [cytosol] + ADP [C_c] + H+ [C_c]. Dipeptide transport via ABC system  ala asp, encoded by OG225_CHCC3053_04210 and OG5045_CHCC3053_04207 and OG622_CHCC3053_04208 and OG228_CHCC11562_02162. Rhea 37263, 37264; MetaNetX MNXR97467.
- H2O [C_c] + ATP [C_c] + Glycine betaine [C_e] -> ADP [C_c] + Phosphate [cytosol] + Glycine betaine [C_c] + H+ [C_c]. Glycine betaine transport via ABC system, encoded by (unknown gene and OG163_CHCC3053_02289) or (OG1084_CHCC3053_00571 and OG1059_CHCC13371_00263). Rhea 32783, 32784; MetaNetX MNXR100314.
- H2O [C_c] + ATP [C_c] + Gamma-butyrobetaine [C_e] -> ADP [C_c] + Phosphate [cytosol] + Gamma-butyrobetaine [C_c] + H+ [C_c]. Gamma butyrobetaine transport in via ABC system, encoded by unknown gene and OG6375_CHCC3053_02527 and OG5723_CHCC3053_02528. MetaNetX MNXR100052.
- Antimonite Sb [C_c] -> Antimonite Sb [C_e]. Antimonite  transporter via uniport, encoded by OG3983_llmg_1250. MetaNetX MNXR95846.
- H2O [C_c] + ATP [C_c] + Deoxyribose [C_e] -> Phosphate [cytosol] + Deoxyribose [C_c] + ADP [C_c] + H+ [C_c]. Deoxyribose transport via ABC system, encoded by unknown gene and OG1356_CHCC11806_00251. MetaNetX MNXR97782.
- Choline [C_e] + H2O [C_c] + ATP [C_c] -> Phosphate [cytosol] + Choline [C_c] + ADP [C_c] + H+ [C_c]. choline transport via ABC system, encoded by (unknown gene and OG5335_CHCC3053_02530 and OG6442_CHCC3053_02529) or (unknown gene and OG246_CHCC3053_02290).
- Isethionate [C_e] + H2O [C_c] + ATP [C_c] -> Isethionate [C_c] + ADP [C_c] + H+ [C_c] + Phosphate [cytosol]. Isethionate transport via ABC system, encoded by unknown gene and OG6067_CHCC3053_04144. MetaNetX MNXR100880.
- Manganese [C_e] + H2O [C_c] + ATP [C_c] -> Mn2+ [cytosol] + Phosphate [cytosol] + ADP [C_c] + H+ [C_c]. Manganese transport via ABC system (EC 3.6.3.35), encoded by OG1789_CHCC10675_01222 and OG1934_CHCC10675_01221 and OG1994_CHCC4421_03533. Rhea 17365, 17366; MetaNetX MNXR101680.
- D-Fructose [C_e] + Phosphoenolpyruvate [cytosol] -> D-Fructose 1-phosphate [C_c] + Pyruvate [cytosol]. D-fructose transport via PEP:Pyr PTS, encoded by (OG1006_CHCC12088_01370 and OG1451_CHCC6052_01694 and OG428_CHCC4433_00432) or (OG1006_CHCC12088_01370 and OG428_CHCC4433_00432 and (OG262_CHCC12001_01058 or OG240_CHCC3053_02279 or OG277_CHCC11877_00497)). MetaNetX MNXR99661.
- H+ [C_e] + D Gluconate [C_e] <-> D Gluconate [C_c] + H+ [C_c]. D gluconate transport via proton symport, encoded by OG1070_CHCC11806_01318. Rhea 28831, 28832; MetaNetX MNXR100209.
- L-Isoleucine [C_e] + H+ [C_e] <-> L-Isoleucine [C_c] + H+ [C_c]. L isoleucine reversible transport via proton symport, encoded by OG1682_CHCC4421_00875. MetaNetX MNXR100822.
- H+ [C_e] + L-Leucine [C_e] <-> L-Leucine [C_c] + H+ [C_c]. L leucine reversible transport via proton symport, encoded by OG1682_CHCC4421_00875. MetaNetX MNXR101055.
- Mercury charged 2 Hg [C_e] <-> Hg2+ [cytosol]. Mercury transport, encoded by OG8040_CHCC11806_02554. Rhea 32815, 32816; MetaNetX MNXR100625.
- H+ [C_e] + D-Galactose [C_e] -> D-Galactose [C_c] + H+ [C_c]. D galactose transport in via proton symport, encoded by OG5155_CHCC3053_06180. Rhea 29019, 29020; MetaNetX MNXR100026.
- H2O [C_c] + ATP [C_c] + Iron (Fe3+) [C_e] -> Phosphate [cytosol] + H+ [C_c] + ADP [C_c] + Iron (Fe3+) [C_c]. Iron (III) transport via ABC system (EC 3.6.3.30), encoded by OG1151_llmg_0346 and OG616_CHCC11806_01850 and OG609_CHCC11553_00584 and OG613_llmg_0349. Rhea 12332, 12333; MetaNetX MNXR99525.
- D-Sorbitol [C_e] + H+ [C_e] -> H+ [C_c] + D-Sorbitol [C_c]. D sorbitol transport in via proton symport, encoded by OG5150_CHCC3053_05686. MetaNetX MNXR104291.
- Ectoine [C_e] + H2O [C_c] + ATP [C_c] -> Phosphate [cytosol] + Ectoine [C_c] + ADP [C_c] + H+ [C_c]. Ecotine transport in via ABC system, encoded by unknown gene and OG6375_CHCC3053_02527 and OG5723_CHCC3053_02528. Rhea 32787, 32788; MetaNetX MNXR97896.
- H2O [C_c] + ATP [C_c] + R Acetoin [C_c] -> Phosphate [cytosol] + R Acetoin [C_e] + ADP [C_c] + H+ [C_c]. Acetoin efflux  via ABC system, encoded by OG5825_CHCC6086_02761 and unknown gene and OG4945_CHCC3053_02525 and OG6102_CHCC3053_03942. MetaNetX MNXR95425.
- H2O [C_c] + R Acetoin [C_e] + ATP [C_c] -> ADP [C_c] + Phosphate [cytosol] + H+ [C_c] + R Acetoin [C_c]. Acetoin transport via ABC system, encoded by OG5825_CHCC6086_02761 and unknown gene and OG4945_CHCC3053_02525 and OG6102_CHCC3053_03942. MetaNetX MNXR95424.
- D-Ribose [cytosol] + H2O [C_c] + ATP [C_c] -> Phosphate [cytosol] + ADP [C_c] + H+ [C_c] + D-Ribose [C_e]. D ribose transport out via ABC system, encoded by unknown gene and OG1356_CHCC11806_00251. Rhea 29903, 29904; MetaNetX MNXR104035.
- D-Ribose [C_e] + H2O [C_c] + ATP [C_c] -> D-Ribose [cytosol] + Phosphate [cytosol] + ADP [C_c] + H+ [C_c]. D-ribose transport via ABC system (EC 3.6.3.17), encoded by OG2272_CHCC5614_01499 and OG1113_CHCC6086_02097 and unknown gene. Rhea 29903, 29904; MetaNetX MNXR104034.

Subsystem: Transport